Lactobacillus rhamnosus strain Lrh17 (Tjmoutinho/Lactobacillus): Anthocyanin biosynthesis
Organism: Lacticaseibacillus rhamnosus
6 reactions and 1 gene.
The model file names no subsystems; reactions are grouped by the subsystem or pathway that their identifiers have in BiGG, VMH, KEGG or MetaCyc, so a group may be only a fragment of its pathway.

1. hydroxycinnamoyl-CoA:anthocyanidin 3,5-diglucoside 5-O-glucoside-6'''-O-hydroxycinnamoyltransferase, EC 2.3.1.153
   4-Coumaroyl-CoA + Pelargonin ⇌ CoA + Pelargonidin 3-O-beta-D-glucoside 5-O-(6-coumaroyl-beta-D-glucoside)  (cytosol)
   Genes: 47715_._165_._peg_._365

2. hydroxycinnamoyl-CoA:anthocyanidin 3,5-diglucoside 5-O-glucoside-6'''-O-hydroxycinnamoyltransferase, EC 2.3.1.153
   Caffeoyl-CoA + Cyanin ⇌ CoA + Cyanidin 3-glucoside 5-caffeoylglucoside  (cytosol)
   Genes: 47715_._165_._peg_._365

3. hydroxycinnamoyl-CoA:anthocyanidin 3,5-diglucoside 5-O-glucoside-6'''-O-hydroxycinnamoyltransferase, EC 2.3.1.153
   Caffeoyl-CoA + Delphin ⇌ CoA + Delphinidin 3-glucoside 5-caffoyl-glucoside  (cytosol)
   Genes: 47715_._165_._peg_._365

4. hydroxycinnamoyl-CoA:anthocyanidin 3,5-diglucoside 5-O-glucoside-6'''-O-hydroxycinnamoyltransferase, EC 2.3.1.153
   4-Coumaroyl-CoA + Delphin ⇌ CoA + Delphinidin 3-O-beta-D-glucoside 5-O-(6-coumaroyl-beta-D-glucoside)  (cytosol)
   Genes: 47715_._165_._peg_._365

5. hydroxycinnamoyl-CoA:anthocyanidin 3,5-diglucoside 5-O-glucoside-6'''-O-hydroxycinnamoyltransferase, EC 2.3.1.153
   Caffeoyl-CoA + Pelargonin ⇌ CoA + Pelargonidin 3-glucoside 5-caffeoylglucoside  (cytosol)
   Genes: 47715_._165_._peg_._365

6. hydroxycinnamoyl-CoA:anthocyanidin 3,5-diglucoside 5-O-glucoside-6'''-O-hydroxycinnamoyltransferase, EC 2.3.1.153
   4-Coumaroyl-CoA + Cyanin ⇌ CoA + Cyanidin 3-O-beta-D-glucoside 5-O-(6-coumaroyl-beta-D-glucoside)  (cytosol)
   Genes: 47715_._165_._peg_._365